One subsystem of iKS1317_legacy (sulheim/iKS1317), a genome-scale metabolic model of Streptomyces coelicolor A3(2): 162 reactions and 147 genes.
The model file names no subsystems; reactions are grouped by the subsystem or pathway that their identifiers have in BiGG, VMH, KEGG or MetaCyc, so a group may be only a fragment of its pathway.

1. acyl-carrier protein synthase, EC 2.7.8.7
   CoA + apoprotein -> H+ + acyl carrier protein + Adenosine 3',5'-bisphosphate  (cytoplasm)
   Genes: SCO4744

2. 4-amino-4-deoxychorismate synthase, EC 2.6.1.85
   L-Glutamine + chorismate -> 4-amino-4-deoxychorismate + L-Glutamate  (cytoplasm)
   Genes: SCO1547 or SCO3851

3. 4-aminobenzoate synthase, EC 4.1.3.38
   4-amino-4-deoxychorismate -> Pyruvate + H+ + 4-Aminobenzoate  (cytoplasm)

4. dihydropteroate synthase, EC 2.5.1.15
   6-hydroxymethyl-dihydropterin pyrophosphate + 4-Aminobenzoate -> Diphosphate + Dihydropteroate  (cytoplasm)
   Genes: SCO3398 or SCO5141

5. dihydrofolate synthase, EC 6.3.2.12, 6.3.2.17
   ATP + L-Glutamate + Dihydropteroate -> 7,8-Dihydrofolate + H+ + Phosphate + ADP  (cytoplasm)
   Genes: SCO2614

6. dihydrofolate reductase, EC 1.5.1.3
   H+ + 7,8-Dihydrofolate + NADPH <-> 5,6,7,8-Tetrahydrofolate + NADP+  (cytoplasm)

7. 1-deoxy-D-xylulose 5-phosphate synthase, EC 2.2.1.7
   Pyruvate + Glyceraldehyde 3-phosphate + H+ -> 1-deoxy-D-xylulose 5-phosphate + CO2  (cytoplasm)
   Genes: SCO6013 or SCO6768

8. 1-deoxy-D-xylulose reductoisomerase, EC 1.1.1.267
   1-deoxy-D-xylulose 5-phosphate + H+ + NADPH -> NADP+ + 2-C-methyl-D-erythritol 4-phosphate  (cytoplasm)
   Genes: SCO5694

9. 2-C-methyl-D-erythritol 4-phosphate cytidylyltransferase, EC 2.7.7.60
   H+ + 2-C-methyl-D-erythritol 4-phosphate + CTP -> Diphosphate + 4-(cytidine 5'-diphospho)-2-C-methyl-D-erythritol  (cytoplasm)
   Genes: SCO4233

10. 4-(cytidine 5'-diphospho)-2-C-methyl-D-erythritol kinase, EC 2.7.1.148
   ATP + 4-(cytidine 5'-diphospho)-2-C-methyl-D-erythritol -> H+ + ADP + 2-phospho-4-(cytidine 5'-diphospho)-2-C-methyl-D-erythritol  (cytoplasm)
   Genes: SCO3148

11. 2-C-methyl-D-erythritol 2,4-cyclodiphosphate synthase, EC 4.6.1.12
   2-phospho-4-(cytidine 5'-diphospho)-2-C-methyl-D-erythritol -> 2-C-methyl-D-erythritol 2,4-cyclodiphosphate + CMP  (cytoplasm)
   Genes: SCO4234

12. 2C-methyl-D-erythritol 2,4 cyclodiphosphate dehydratase
   2-C-methyl-D-erythritol 2,4-cyclodiphosphate + NADH -> 1-hydroxy-2-methyl-2-(E)-butenyl 4-diphosphate + NAD+ + H2O  (cytoplasm)
   Genes: SCO5696 or SCO6767

13. 1-hydroxy-2-methyl-2-(E)-butenyl 4-diphosphate reductase (dmpp), EC 1.17.1.2
   1-hydroxy-2-methyl-2-(E)-butenyl 4-diphosphate + H+ + NADH -> NAD+ + H2O + Dimethylallyl diphosphate  (cytoplasm)
   Genes: SCO5058

14. dimethylallyltranstransferase, EC 2.5.1.1
   Isopentenyl diphosphate + Dimethylallyl diphosphate -> Diphosphate + Geranyl diphosphate  (cytoplasm)
   Genes: SCO0185 or SCO0565 or SCO0568 or SCO5250 or SCO6763

15. geranyltranstransferase, EC 2.5.1.10
   Isopentenyl diphosphate + Geranyl diphosphate -> Diphosphate + Farnesyl diphosphate  (cytoplasm)
   Genes: SCO0185 or SCO0565 or SCO0568 or SCO5250 or SCO6763

16. Heme O synthase, EC 2.5.1.-
   H2O + Protoheme + Farnesyl diphosphate -> Diphosphate + Heme O  (cytoplasm)
   Genes: SCO1934

17. Heme A synthase, EC 1.3
   Heme O + H2O -> 4 H+ + Heme A  (cytoplasm)
   Genes: SCO1930

18. Undecaprenyl diphosphate synthase, EC 2.5.1, 2.5.1.31, 2.5.1.
   8 Isopentenyl diphosphate + Farnesyl diphosphate -> 8 Diphosphate + Undecaprenyl diphosphate  (cytoplasm)
   Genes: SCO2509

19. isopentenyl-diphosphate D-isomerase, EC 5.3.3.2
   Isopentenyl diphosphate <-> Dimethylallyl diphosphate  (cytoplasm)
   Genes: SCO6750

20. 1-hydroxy-2-methyl-2-(E)-butenyl 4-diphosphate reductase (ipdp), EC 1.17.1.2
   1-hydroxy-2-methyl-2-(E)-butenyl 4-diphosphate + H+ + NADH -> Isopentenyl diphosphate + NAD+ + H2O  (cytoplasm)
   Genes: SCO5058

21. thiazole phosphate synthesis
   H+ + [Enzyme]-S-sulfanylcysteine + 1-deoxy-D-xylulose 5-phosphate + ATP + NADPH + dehydroglycine -> [Enzyme]-cysteine + AMP + Diphosphate + CO2 + 2 H2O + NADP+ + 4-Methyl-5-(2-phosphoethyl)-thiazole  (cytoplasm)
   Genes: SCO5486 and SCO2108

22. thiamine-phosphate diphosphorylase, EC 2.5.1.3
   2-Methyl-4-amino-5-hydroxymethylpyrimidine diphosphate + H+ + 4-Methyl-5-(2-phosphoethyl)-thiazole -> Diphosphate + Thiamin monophosphate  (cytoplasm)
   Genes: SCO2104

23. thiamine-phosphate kinase, EC 2.7.4.16
   ATP + Thiamin monophosphate -> Thiamine diphosphate + ADP  (cytoplasm)
   Genes: SCO5562

24. nucleoside triphosphate phosphohydrolase, EC 3.6.1, 3.6.1.-, 3.6.1.15
   H2O + Thiamine diphosphate -> H+ + Thiamin monophosphate + Phosphate  (cytoplasm)
   Genes: SCO2902

25. ISC/NIF Cysteine desulfuration
   [Enzyme]-cysteine + L-Cysteine -> L-Alanine + [Enzyme]-S-sulfanylcysteine  (cytoplasm)
   Genes: SCO1921 or SCO2157 or SCO5486

26. alanine transaminase
   L-Alanine + Pyridoxal 5'-phosphate -> Pyruvate + Pyridoxamine 5'-phosphate  (cytoplasm)
   Genes: SCO1087 or SCO4837 or SCO5470 or SCO5364

27. pyridoxamine 5'-phosphate oxidase, EC 1.4.3.5
   O2 + Pyridoxamine 5'-phosphate + H2O -> Ammonium + Hydrogen peroxide + Pyridoxal 5'-phosphate  (cytoplasm)
   Genes: SCO4387 or SCO4418

28. D-alanine transaminase
   D-Alanine + Pyridoxal 5'-phosphate -> Pyruvate + Pyridoxamine 5'-phosphate  (cytoplasm)
   Genes: SCO1087 or SCO4837 or SCO5470 or SCO5364

29. 2-succinyl-6-hydroxy-2,4-cyclohexadiene-1-carboxylate synthase, EC 4.2.99.20
   2-Succinyl-5-enolpyruvyl-6-hydroxy-3-cyclohexene-1-carboxylate <-> SHCHC + Pyruvate  (cytoplasm)

30. o-succinylbenzoate synthase, EC 4.2.1.113
   SHCHC -> H2O + O-succinylbenzoate  (cytoplasm)

31. o-succinylbenzoate-CoA ligase, EC 6.2.1.26
   CoA + ATP + O-succinylbenzoate -> Diphosphate + AMP + o-Succinylbenzoyl-CoA  (cytoplasm)

32. naphthoate synthase, EC 4.1.3.36
   o-Succinylbenzoyl-CoA -> CoA + 1,4-Dihydroxy-2-naphthoate  (cytoplasm)

33. 8-amino-7-oxononanoate synthase, EC 2.3.1.47
   L-Alanine + Pimeloyl-[acyl-carrier protein] -> CO2 + 8-Amino-7-oxononanoate + acyl carrier protein  (cytoplasm)
   Genes: SCO1243 or SCO5890

34. adenosylmethionine-8-amino-7-oxononanoate transaminase, EC 2.6.1.62
   S-Adenosyl-L-methionine + 8-Amino-7-oxononanoate <-> S-Adenosyl-4-methylthio-2-oxobutanoate + 7,8-Diaminononanoate  (cytoplasm)
   Genes: SCO1245

35. dethiobiotin synthase, EC 6.3.3.3
   7,8-Diaminononanoate + CO2 + ATP -> 3 H+ + Dethiobiotin + Phosphate + ADP  (cytoplasm)
   Genes: SCO1246

36. Biotin synthase
   [2Fe-2S] iron-sulfur cluster + Dethiobiotin + S-Adenosyl-L-methionine -> H+ + Biotin + [2Fe-1S] desulfurated iron-sulfur cluster + 5'-Deoxyadenosine + L-Methionine  (cytoplasm)
   Genes: SCO1244

37. SUF [2Fe-2S] regeneration
   H2O + SufSE with bound sulfur + ATP + SufBCD scaffold complex + [2Fe-1S] desulfurated iron-sulfur cluster -> SufSE sulfur acceptor complex + 5 H+ + SufBCD with bound [2Fe-2S] cluster + Phosphate + ADP  (cytoplasm)
   Genes: SCO1925 and SCO1922 and SCO1924 and SCO1921

38. SUF [2Fe-2S] Synthesis II
   2 SufSE with bound sulfur + SufBCD with bound [2Fe-2S] cluster + FADH2 + 2 Fe2+ + ATP + H2O -> 7 H+ + Phosphate + FAD + 2 SufSE sulfur acceptor complex + ADP + SufBCD with two bound [2Fe-2S] clusters  (cytoplasm)
   Genes: SCO1925 and SCO1922 and SCO1924 and SCO1921

39. SUF [4Fe-4S] Reduction
   SufBCD with two bound [2Fe-2S] clusters + 2 H+ + FADH2 -> FAD + SufBCD with bound [4Fe-4S] cluster  (cytoplasm)
   Genes: SCO1925 and SCO1922 and SCO1924

40. SUF [4Fe-4S] Transfer
   4 H+ + SufBCD with bound [4Fe-4S] cluster -> [4Fe-4S] iron-sulfur cluster + SufBCD scaffold complex  (cytoplasm)
   Genes: SCO1925 and SCO1922 and SCO1924

41. iron-sulfur cluster damage (peroxide, spontaneous)
   2 H+ + 2 [4Fe-4S] iron-sulfur cluster + Hydrogen peroxide -> 2 H2O + 2 Fe3+ + 2 [3Fe-4S] damaged iron-sulfur cluster  (cytoplasm)
   Genes: none (spontaneous)

42. iron-sulfur cluster repair
   [3Fe-4S] damaged iron-sulfur cluster + Fe2+ -> [4Fe-4S] iron-sulfur cluster  (cytoplasm)

43. iron-sulfur cluster damage (nitrous oxide, spontaneous)
   2 H+ + 2 Nitric oxide + 2 [4Fe-4S] iron-sulfur cluster -> 2 Fe3+ + H2O + Nitrous oxide + 2 [3Fe-4S] damaged iron-sulfur cluster  (cytoplasm)
   Genes: none (spontaneous)

44. Fe(III) reduction
   2 Fe3+ + FADH2 -> 2 Fe2+ + 2 H+ + FAD  (cytoplasm)

45. Ferrochelatase, EC 4.99.1.1
   Fe2+ + Protoporphyrin -> 2 H+ + Protoheme  (cytoplasm)
   Genes: SCO5859

46. SUF [2Fe-2S] Synthesis
   H2O + 2 SufSE with bound sulfur + 2 Fe2+ + FADH2 + SufBCD scaffold complex + ATP -> 2 SufSE sulfur acceptor complex + 7 H+ + SufBCD with bound [2Fe-2S] cluster + Phosphate + FAD + ADP  (cytoplasm)
   Genes: SCO1925 and SCO1922 and SCO1924 and SCO1921

47. SUF [2Fe-2S] Transfer
   4 H+ + SufBCD with bound [2Fe-2S] cluster -> [2Fe-2S] iron-sulfur cluster + SufBCD scaffold complex  (cytoplasm)
   Genes: SCO1925 and SCO1922 and SCO1924

48. SUF Cysteine desulfuration
   SufSE sulfur acceptor complex + L-Cysteine -> SufSE with bound sulfur + L-Alanine  (cytoplasm)
   Genes: SCO1921

49. sirohydrochlorin ferrochelatase, EC 4.99.1.4
   sirohydrochlorin + Fe2+ -> 3 H+ + Siroheme  (cytoplasm)
   Genes: SCO1553

50. Lipoate synthase
   NAD+ + 2 S-Adenosyl-L-methionine + [4Fe-4S] iron-sulfur cluster + Protein N6-(octanoyl)lysine -> [2Fe-2S] iron-sulfur cluster + Protein N6-(lipoyl)lysine + 2 Fe2+ + 2 5'-Deoxyadenosine + 2 L-Methionine + NADH  (cytoplasm)
   Genes: SCO2194

51. 5'-deoxyadenosine nuclosidase
   5'-Deoxyadenosine + H2O -> Adenine + 5'-deoxyribose  (cytoplasm)

52. MoaD sulfuration (nadh, assumed)
   MoaD Protein with bound AMP + [Enzyme]-S-sulfanylcysteine + NADH -> [Enzyme]-cysteine + NAD+ + AMP + MoaD Protein with thiocarboxylate  (cytoplasm)
   Genes: SCO5486 and SCO5201

53. molybdopterin synthase
   Cu2+ + cyclic pyranopterin monophosphate + 2 MoaD Protein with thiocarboxylate -> molybdopterin + 5 H+ + 2 MoaD Protein with carboxylate  (cytoplasm)
   Genes: SCO5201

54. molybdopterin synthase sulfurylase
   H+ + ATP + MoaD Protein with carboxylate -> Diphosphate + MoaD Protein with bound AMP  (cytoplasm)
   Genes: SCO5178

55. molybdopterin adenylyltransferase, EC 2.7.7.75
   molybdopterin + H+ + ATP -> Diphosphate + Adenylated molybdopterin  (cytoplasm)
   Genes: SCO3179

56. bis-molybdenum cofactor synthase
   Adenylated molybdopterin + molybdenum cofactor -> Cu2+ + AMP + bis-molybdenum cofactor  (cytoplasm)
   Genes: SCO3181 or SCO3827

57. bis-molybdopterin guanine dinucleotide synthase (single GDP)
   H+ + bis-molybdenum cofactor + GTP -> Diphosphate + bis-molybdopterin mono-guanine dinucleotide  (cytoplasm)
   Genes: SCO3828

58. bis-molybdopterin guanine dinucleotide synthase
   H+ + bis-molybdopterin mono-guanine dinucleotide + GTP -> Diphosphate + bis-molybdopterin guanine dinucleotide  (cytoplasm)
   Genes: SCO3828

59. tungsten bispterin cofactor synthase
   tungsten binding cofactor + Adenylated molybdopterin -> Cu2+ + AMP + tungsten bispterin cofactor  (cytoplasm)
   Genes: SCO3181 or SCO3827

60. tungsten bispterin guanine dinucleotide synthase (single GDP)
   H+ + tungsten bispterin cofactor + GTP -> Diphosphate + tungsten bispterin cofactor mono-guanine dinucleotide  (cytoplasm)
   Genes: SCO3828

61. tungsten bispterin guanine dinucleotide synthase
   H+ + tungsten bispterin cofactor mono-guanine dinucleotide + GTP -> Diphosphate + tungsten bispterin cofactor guanine dinucleotide  (cytoplasm)
   Genes: SCO3828

62. molybdenum cofactor synthase
   Molybdate + Adenylated molybdopterin + 2 H+ -> Cu2+ + AMP + molybdenum cofactor + H2O  (cytoplasm)
   Genes: SCO3181 and SCO3827

63. molybdopterin guanine dinucleotide synthase
   molybdenum cofactor + H+ + GTP -> Diphosphate + molybdopterin guanine dinucleotide  (cytoplasm)
   Genes: SCO3828

64. tungsten pterin cofactor synthase
   Tungstate + Adenylated molybdopterin + 2 H+ -> Cu2+ + AMP + tungsten binding cofactor + H2O  (cytoplasm)
   Genes: SCO3181 or SCO3827

65. Glutamyl-tRNA synthetase, EC 6.1.1, 6.1.1.17, 6.1.1.24
   tRNA (Glu) + ATP + L-Glutamate -> Diphosphate + L-Glutamyl-tRNA(Glu) + AMP  (cytoplasm)
   Genes: SCO5547

66. glutamyl-tRNA reductase, EC 1.2.1.70
   L-Glutamyl-tRNA(Glu) + H+ + NADPH -> tRNA (Glu) + NADP+ + L-Glutamate 1-semialdehyde  (cytoplasm)
   Genes: SCO3319

67. glutamate-1-semialdehyde aminotransferase, EC 5.4.3.8
   L-Glutamate 1-semialdehyde <-> 5-Amino-4-oxopentanoate  (cytoplasm)
   Genes: SCO0401 or SCO4469

68. porphobilinogen synthase, EC 4.2.1.24
   2 5-Amino-4-oxopentanoate -> 2 H2O + H+ + Porphobilinogen  (cytoplasm)
   Genes: SCO3311

69. hydroxymethylbilane synthase, EC 2.5.1.61, 4.3.1.8
   H2O + 4 Porphobilinogen -> 4 Ammonium + Hydroxymethylbilane  (cytoplasm)
   Genes: SCO7343 or SCO3318

70. uroporphyrinogen-III synthase, EC 4.2.1.75
   Hydroxymethylbilane -> H2O + Uroporphyrinogen III  (cytoplasm)
   Genes: SCO2958 or SCO3317

71. uroporphyrinogen methyltransferase, EC 2.1.1.107
   Uroporphyrinogen III + 2 S-Adenosyl-L-methionine -> H+ + 2 S-Adenosyl-L-homocysteine + dihydrosirohydrochlorin  (cytoplasm)
   Genes: SCO1553 or SCO3317

72. S-adenosyl-L-methionine:cobalt-precorrin-5B (C1)-methyltransferase, EC 2.1.1.195
   S-Adenosyl-L-methionine + Cobalt-precorrin 5B <-> cobalt-precorrin 6 + S-Adenosyl-L-homocysteine + H+  (cytoplasm)

73. cobalt-precorrin-6A reductase, EC 1.3.1.54
   cobalt-precorrin 6 + H+ + NADPH -> cobalt-dihydro-precorrin 6 + NADP+  (cytoplasm)
   Genes: SCO3283

74. sirohydrochlorin dehydrogenase (NAD), EC 1.3.1.76
   NAD+ + dihydrosirohydrochlorin -> H+ + sirohydrochlorin + NADH  (cytoplasm)
   Genes: SCO1553

75. uroporphyrinogen decarboxylase (uroporphyrinogen III), EC 4.1.1.37
   4 H+ + Uroporphyrinogen III -> 4 CO2 + Coproporphyrinogen III  (cytoplasm)
   Genes: SCO6031

76. Oxygen Independent coproporphyrinogen-III oxidase, EC 1.3.98.3, 1.3.99.22
   2 S-Adenosyl-L-methionine + Coproporphyrinogen III -> Protoporphyrinogen IX + 2 CO2 + 2 5'-Deoxyadenosine + 2 L-Methionine  (cytoplasm)
   Genes: SCO2559

77. protoporphyrinogen oxidase (aerobic), EC 1.3.3.4
   Protoporphyrinogen IX + 1.5 O2 -> 3 H2O + Protoporphyrin  (cytoplasm)
   Genes: SCO6041

78. O-Phospho-4-hydroxy-L-threonine:2-oxoglutarate aminotransferase, EC 2.6.1.52
   2-Oxo-3-hydroxy-4-phosphobutanoate + L-Glutamate <-> 2-Oxoglutarate + O-Phospho-4-hydroxy-L-threonine  (cytoplasm)
   Genes: SCO4366

79. 2-succinyl-5-enolpyruvyl-6-hydroxy-3-cyclohexene-1-carboxylate synthase, EC 2.2.1.9
   2-Oxoglutarate + Isochorismate <-> CO2 + 2-Succinyl-5-enolpyruvyl-6-hydroxy-3-cyclohexene-1-carboxylate  (cytoplasm)

80. 4-Hydroxy-L-threonine synthase, EC 4.2.3, 4.2.3.1
   O-Phospho-4-hydroxy-L-threonine + H2O -> 4-Hydroxy-L-threonine + Phosphate  (cytoplasm)
   Genes: SCO4293 or SCO5355

81. adenosylcobyric acid synthase (glutamine-hydrolysing), EC 6.3.5.10
   4 H2O + 4 L-Glutamine + 4 ATP + Adenosyl cobyrinate diamide -> adenosyl-cobyric acid + 4 Phosphate + 4 ADP + 4 L-Glutamate + 4 H+  (cytoplasm)
   Genes: SCO1848

82. aspartate 1-decarboxylase, EC 4.1.1.11, 4.1.1.15
   H+ + L-Aspartate -> CO2 + beta-Alanine  (cytoplasm)
   Genes: SCO0978 or SCO3416

83. pantothenate synthase, EC 6.3.2.1
   ATP + beta-Alanine + (R)-Pantoate -> Diphosphate + AMP + H+ + (R)-Pantothenate  (cytoplasm)
   Genes: SCO3383

84. pantothenate kinase, EC 2.7.1.33
   (R)-Pantothenate + ATP -> H+ + D-4'-Phosphopantothenate + ADP  (cytoplasm)
   Genes: SCO3380 or SCO4738

85. phosphopantothenate-cysteine ligase, EC 6.3.2.5
   L-Cysteine + D-4'-Phosphopantothenate + CTP -> Diphosphate + H+ + N-((R)-4-Phosphopantothenoyl)-L-cysteine + CMP  (cytoplasm)
   Genes: SCO1477

86. phosphopantothenoylcysteine decarboxylase, EC 4.1.1.36
   H+ + N-((R)-4-Phosphopantothenoyl)-L-cysteine -> Pantetheine 4'-phosphate + CO2  (cytoplasm)
   Genes: SCO1477

87. pantetheine-phosphate adenylyltransferase, EC 2.7.7.3
   Pantetheine 4'-phosphate + H+ + ATP -> Diphosphate + Dephospho-CoA  (cytoplasm)
   Genes: SCO5568

88. dephospho-CoA kinase, EC 2.7.1.24
   Dephospho-CoA + ATP -> CoA + H+ + ADP  (cytoplasm)
   Genes: SCO1996

89. L-aspartate oxidase, EC 1.5.99
   L-Aspartate + Fumarate -> Succinate + Iminoaspartate  (cytoplasm)
   Genes: SCO3382

90. quinolinate synthase, EC 2.5.1.72
   Dihydroxyacetone phosphate + Iminoaspartate -> Phosphate + Quinolinate + 2 H2O + H+  (cytoplasm)
   Genes: SCO2162

91. nicotinate-nucleotide diphosphorylase (carboxylating), EC 2.4.2.19
   Quinolinate + 5-Phospho-alpha-D-ribose 1-diphosphate + 2 H+ -> Diphosphate + CO2 + Nicotinate D-ribonucleotide  (cytoplasm)
   Genes: SCO3381

92. Nicotinate-nucleotide dimethylbenzimidazole phosphoribosyltransferase, EC 2.4.2.21
   5,6-Dimethylbenzimidazole + Nicotinate D-ribonucleotide -> H+ + Nicotinate + N1-(5-Phospho-alpha-D-ribosyl)-5,6-dimethylbenzimidazole  (cytoplasm)
   Genes: SCO1554 or SCO2175

93. alpha-ribazole 5-phosphate phosphatase, EC 3.1.3.73
   H2O + N1-(5-Phospho-alpha-D-ribosyl)-5,6-dimethylbenzimidazole -> N1-(alpha-D-ribosyl)-5,6-dimethylbenzimidazole + Phosphate  (cytoplasm)
   Genes: SCO2299

94. Adenosylcobalamin 5'-phosphate synthase, EC 2.7.8.26
   Adenosine-GDP-cobinamide + N1-(alpha-D-ribosyl)-5,6-dimethylbenzimidazole -> H+ + GMP + Adenosylcobalamin  (cytoplasm)
   Genes: SCO2177

95. cob(I)alamin adenosyltransferase, EC 2.5.1.17
   Cob(I)alamin + ATP + H+ <-> Adenosylcobalamin + Inorganic triphosphate  (cytoplasm)
   Genes: SCO1851 or SCO5381

96. Cobinamide adenyltransferase, EC 2.5.1.17
   H+ + ATP + Cobinamide <-> Adenosyl cobinamide + Inorganic triphosphate  (cytoplasm)
   Genes: SCO1851 or SCO5381

97. Adenosyl cobinamide kinase, EC 2.7.1.156
   ATP + Adenosyl cobinamide -> Adenosyl cobinamide phosphate + H+ + ADP  (cytoplasm)
   Genes: SCO2173

98. Adenosyl cobinamide phosphate guanyltransferase, EC 2.7.7.62
   Adenosyl cobinamide phosphate + H+ + GTP -> Diphosphate + Adenosine-GDP-cobinamide  (cytoplasm)
   Genes: SCO2173

99. nicotinic acid mononucleotide pyrophosphorylase, EC 6.3.4.21
   H2O + 5-Phospho-alpha-D-ribose 1-diphosphate + ATP + Nicotinate -> Diphosphate + Phosphate + ADP + Nicotinate D-ribonucleotide  (cytoplasm)
   Genes: SCO0171 or SCO2917

100. L-aspartate oxidase, EC 1.4.3.16
   O2 + L-Aspartate -> Iminoaspartate + Hydrogen peroxide  (cytoplasm)
   Genes: SCO3382

101. cobalt-precorrin-2 C20-methyltransferase, EC 2.1.1.151
   cobalt-precorrin 2 + S-Adenosyl-L-methionine -> S-Adenosyl-L-homocysteine + Cobalt-factor III  (cytoplasm)
   Genes: SCO1853

102. cobalt-precorrin-3B C17-methyltransferase, EC 2.1.1.131
   cobalt-precorrin 3 + S-Adenosyl-L-methionine -> S-Adenosyl-L-homocysteine + cobalt-precorrin 4  (cytoplasm)
   Genes: SCO1857

103. cyclic pyranopterin monophosphate synthase, EC 4.1.99.18
   H2O + GTP -> Diphosphate + cyclic pyranopterin monophosphate  (cytoplasm)
   Genes: SCO1821 and SCO3180

104. 3,4-Dihydroxy-2-butanone-4-phosphate synthase, EC 4.1.99.12
   D-Ribulose 5-phosphate -> 3,4-dihydroxy-2-butanone 4-phosphate + H+ + Formate  (cytoplasm)
   Genes: SCO1441

105. riboflavin synthase, EC 2.5.1.78, 2.5.1.9
   3,4-dihydroxy-2-butanone 4-phosphate + 4-(1-D-Ribitylamino)-5-aminouracil -> Phosphate + 6,7-Dimethyl-8-(1-D-ribityl)lumazine + 2 H2O  (cytoplasm)
   Genes: SCO1440

106. riboflavin synthase, EC 2.5.1.9
   2 6,7-Dimethyl-8-(1-D-ribityl)lumazine -> 4-(1-D-Ribitylamino)-5-aminouracil + Riboflavin  (cytoplasm)
   Genes: SCO1443

107. flavin reductase, EC 1.5.1.30, 1.5.1.41
   NADPH + H+ + Riboflavin -> Reduced riboflavin + NADP+  (cytoplasm)
   Genes: SCO6102

108. riboflavin kinase, EC 2.7.1.26
   ATP + Riboflavin -> H+ + FMN + ADP  (cytoplasm)
   Genes: SCO5711

109. FMN adenylyltransferase, EC 2.7.7.2
   H+ + ATP + FMN -> Diphosphate + FAD  (cytoplasm)
   Genes: SCO5711

110. FMN reductase, EC 1.5.1.-, 1.5.1.36, 1.5.1.39
   H+ + FMN + NADH -> NAD+ + Reduced FMN  (cytoplasm)
   Genes: SCO3295

111. 5,6-dimethylbenzimidazole synthase
   O2 + Reduced FMN -> 5,6-Dimethylbenzimidazole + Dialuric acid + D-Erythrose 4-phosphate  (cytoplasm)

112. Erythrose 4-phosphate dehydrogenase, EC 1.2.1.72
   NAD+ + H2O + D-Erythrose 4-phosphate <-> 2 H+ + 4-Phospho-D-erythronate + NADH  (cytoplasm)
   Genes: SCO1947 or SCO7040 or SCO7511

113. FMN reductase, EC 1.5.1.-, 1.5.1.38, 1.5.1.39
   H+ + NADPH + FMN -> NADP+ + Reduced FMN  (cytoplasm)
   Genes: SCO3295 or SCO6102

114. dihydroneopterin aldolase reversible, EC 4.1.2.25
   Dihydroneopterin <-> 6-hydroxymethyl dihydropterin + Glycolaldehyde  (cytoplasm)
   Genes: SCO3400

115. 6-hydroxymethyl-dihydropterin pyrophosphokinase, EC 2.7.6.3
   6-hydroxymethyl dihydropterin + ATP -> AMP + H+ + 6-hydroxymethyl-dihydropterin pyrophosphate  (cytoplasm)
   Genes: SCO3401

116. Dihydroneopterin epimerase
   Dihydroneopterin <-> Dihydromonapterin  (cytoplasm)
   Genes: SCO3400

117. 1-Deoxy-D-xylulose kinase, EC 2.7.1
   ATP + 1-deoxy-D-xylulose -> 1-deoxy-D-xylulose 5-phosphate + H+ + ADP  (cytoplasm)
   Genes: SCO1170 or SCO2462

118. FAD reductase, EC 1.5.1.30, 1.5.1.45
   H+ + FAD + NADPH -> NADP+ + FADH2  (cytoplasm)
   Genes: SCO6102

119. GDP diphosphokinase, EC 2.7.6.5
   GDP + ATP -> H+ + AMP + Guanosine 3',5'-bis(diphosphate)  (cytoplasm)
   Genes: SCO1513 or SCO5794

120. guanosine-3',5'-bis(diphosphate) 3'-diphosphatase, EC 3.1.7.2
   H2O + Guanosine 3',5'-bis(diphosphate) -> Diphosphate + GDP  (cytoplasm)
   Genes: SCO1513 or SCO5794

121. GTP cyclohydrolase I, EC 3.5.4.16
   H2O + GTP -> 2-Amino-4-hydroxy-6-(erythro-1,2,3-trihydroxypropyl)dihydropteridine triphosphate + H+ + Formate  (cytoplasm)
   Genes: SCO3403

122. GTP cyclohydrolase II (25drapp), EC 3.5.4.25
   3 H2O + GTP -> Diphosphate + 2 H+ + Formate + 2,5-Diamino-6-(ribosylamino)-4-(3H)-pyrimidinone 5'-phosphate  (cytoplasm)
   Genes: SCO1441 or SCO2687 or SCO6655

123. diaminohydroxyphosphoribosylaminopryrimidine deaminase (25drapp), EC 3.5.4.26
   H+ + H2O + 2,5-Diamino-6-(ribosylamino)-4-(3H)-pyrimidinone 5'-phosphate -> 5-Amino-6-(5'-phosphoribosylamino)uracil + Ammonium  (cytoplasm)
   Genes: SCO2688

124. 5-amino-6-(5-phosphoribosylamino)uracil reductase, EC 1.1.1.193
   5-Amino-6-(5'-phosphoribosylamino)uracil + H+ + NADPH -> 5-Amino-6-(5'-phosphoribitylamino)uracil + NADP+  (cytoplasm)
   Genes: SCO2688 or SCO6058 or SCO4106

125. pyrimidine phosphatase, EC 3.1.3.-, 3.1.3.104
   5-Amino-6-(5'-phosphoribitylamino)uracil + H2O -> Phosphate + 4-(1-D-Ribitylamino)-5-aminouracil  (cytoplasm)

126. GTP diphosphokinase, EC 2.7.6.5
   GTP + ATP -> Guanosine 3'-diphosphate 5'-triphosphate + H+ + AMP  (cytoplasm)
   Genes: SCO1513 or SCO5794

127. guanosine 3'-diphosphate 5'-triphosphate 3'-diphosphatase, EC 3.1.7.2
   Guanosine 3'-diphosphate 5'-triphosphate + H2O -> Diphosphate + GTP  (cytoplasm)
   Genes: SCO1513 or SCO5794

128. guanosine-5'-triphosphate,3'-diphosphate diphosphatase, EC 3.6.1.11, 3.6.1.40
   Guanosine 3'-diphosphate 5'-triphosphate + H2O -> Phosphate + H+ + Guanosine 3',5'-bis(diphosphate)  (cytoplasm)
   Genes: SCO3093 or SCO3348

129. hydroxymethylpyrimidine kinase (ATP), EC 2.7.1.49
   ATP + 4-Amino-5-hydroxymethyl-2-methylpyrimidine -> H+ + 4-Amino-2-methyl-5-phosphomethylpyrimidine + ADP  (cytoplasm)
   Genes: SCO5563

130. phosphomethylpyrimidine kinase, EC 2.7.4.7
   4-Amino-2-methyl-5-phosphomethylpyrimidine + ATP -> 2-Methyl-4-amino-5-hydroxymethylpyrimidine diphosphate + ADP  (cytoplasm)
   Genes: SCO5563

131. Lipoate-ATP adenylate transferase, EC 2.7.7.63, 6.3.1.20
   ATP + Lipoate -> Diphosphate + lipoyl-AMP  (cytoplasm)
   Genes: SCO6423

132. Lipoyl-adenylate protein ligase
   lipoyl-AMP -> Protein N6-(lipoyl)lysine + H+ + AMP  (cytoplasm)
   Genes: SCO6423

133. Lipoyl(octanoyl) transferase
   Octanoyl-ACP (n-C8:0ACP) + H+ -> acyl carrier protein + Protein N6-(octanoyl)lysine  (cytoplasm)
   Genes: SCO2193

134. 3-methyl-2-oxobutanoate hydroxymethyltransferase, EC 2.1.2.11
   H2O + 3-Methyl-2-oxobutanoate + 5,10-Methylenetetrahydrofolate -> 2-Dehydropantoate + 5,6,7,8-Tetrahydrofolate  (cytoplasm)
   Genes: SCO2256

135. 2-dehydropantoate 2-reductase, EC 1.1.1.169
   H+ + 2-Dehydropantoate + NADPH -> NADP+ + (R)-Pantoate  (cytoplasm)
   Genes: SCO0462 or SCO6562

136. NAD diphosphatase, EC 3.6.1.22, 3.6.1.9
   NAD+ + H2O -> 2 H+ + AMP + NMN  (cytoplasm)
   Genes: SCO5186

137. nicotinamide-nucleotide adenylyltransferase, EC 2.7.7.1, 2.7.7.18
   H+ + ATP + NMN -> Diphosphate + NAD+  (cytoplasm)
   Genes: SCO2579

138. NAD kinase, EC 2.7.1.23
   NAD+ + ATP -> H+ + NADP+ + ADP  (cytoplasm)
   Genes: SCO0410 or SCO1781

139. NAD synthase (nh3), EC 6.3.1.5, 6.3.5.1
   ATP + Ammonium + Deamino-NAD+ -> Diphosphate + NAD+ + AMP + H+  (cytoplasm)
   Genes: SCO0506 or SCO2238

140. nicotinamidase, EC 3.5.1.19
   H2O + Nicotinamide -> Ammonium + Nicotinate  (cytoplasm)
   Genes: SCO2918

141. Octanoate non-lipoylated apo domain ligase
   octanoate (n-C8:0) + H+ + ATP -> Diphosphate + Protein N6-(octanoyl)lysine + AMP  (cytoplasm)
   Genes: SCO6423

142. 3-Oxo-glutaryl-[ACP] methyl ester reductase
   3-Oxo-glutaryl-[acyl-carrier protein] methyl ester + H+ + NADPH -> NADP+ + 3-Hydroxyglutaryl-[acyl-carrier protein] methyl ester  (cytoplasm)
   Genes: SCO0330 or SCO1345 or SCO1346 or SCO1815 or SCO1831 or SCO4501 or SCO4681

143. 3-Oxo-glutaryl-[ACP] methyl ester dehydratase, EC 4.2.1.59
   3-Hydroxyglutaryl-[acyl-carrier protein] methyl ester -> H2O + Enoylglutaryl-[acyl-carrier protein] methyl ester  (cytoplasm)

144. Enoylglutaryl-[ACP] methyl ester reductase, EC 1.3.1.10
   Enoylglutaryl-[acyl-carrier protein] methyl ester + H+ + NADPH -> Glutaryl-[acyl-carrier protein] methyl ester + NADP+  (cytoplasm)
   Genes: SCO1814

145. 3-Oxo-pimeloyl-[ACP] methyl ester synthase
   Malonyl-[acyl-carrier protein] + H+ + Glutaryl-[acyl-carrier protein] methyl ester -> 3-Oxo-pimeloyl-[acyl-carrier protein] methyl ester + CO2 + acyl carrier protein  (cytoplasm)
   Genes: SCO0548 or SCO2390 or SCO1266 or SCO3248

146. 3-Oxo-pimeloyl-[ACP] methyl ester reductase
   3-Oxo-pimeloyl-[acyl-carrier protein] methyl ester + H+ + NADPH -> 3-Hydroxypimeloyl-[acyl-carrier protein] methyl ester + NADP+  (cytoplasm)
   Genes: SCO0330 or SCO1345 or SCO1346 or SCO1815 or SCO1831 or SCO4501 or SCO4681

147. 3-Oxo-pimeloyl-[ACP] methyl ester dehydratase, EC 4.2.1.59
   3-Hydroxypimeloyl-[acyl-carrier protein] methyl ester -> H2O + Enoylpimeloyl-[acyl-carrier protein] methyl ester  (cytoplasm)

148. Enoylpimeloyl-[ACP] methyl ester reductase, EC 1.3.1.10
   H+ + Enoylpimeloyl-[acyl-carrier protein] methyl ester + NADPH -> NADP+ + Pimeloyl-[acyl-carrier protein] methyl ester  (cytoplasm)
   Genes: SCO1814

149. Pimeloyl-[ACP] methyl ester esterase, EC 3.1.1.85
   H2O + Pimeloyl-[acyl-carrier protein] methyl ester -> Pimeloyl-[acyl-carrier protein] + Methanol  (cytoplasm)

150. pyridoxamine kinase, EC 2.7.1.35
   Pyridoxamine + ATP -> H+ + Pyridoxamine 5'-phosphate + ADP  (cytoplasm)

151. pyridoxal kinase, EC 2.7.1.35
   ATP + Pyridoxal -> H+ + ADP + Pyridoxal 5'-phosphate  (cytoplasm)

152. pyridoxine kinase, EC 2.7.1.35
   ATP + Pyridoxine -> Pyridoxine 5'-phosphate + H+ + ADP  (cytoplasm)

153. pyridoxine 5'-phosphate oxidase, EC 1.4.3.5
   O2 + Pyridoxine 5'-phosphate -> Hydrogen peroxide + Pyridoxal 5'-phosphate  (cytoplasm)
   Genes: SCO4387 or SCO4418

154. threonine-phosphate synthase, EC 2.7.1.177
   L-Threonine + ATP -> L-Threonine O-3-phosphate + H+ + ADP  (cytoplasm)

155. threonine-phosphate decarboxylase, EC 4.1.1.81
   L-Threonine O-3-phosphate + H+ -> D-1-Aminopropan-2-ol O-phosphate + CO2  (cytoplasm)

156. thiamine kinase, EC 2.7.1.89
   Thiamin + ATP -> H+ + Thiamin monophosphate + ADP  (cytoplasm)

157. tyrosine lyase, EC 4.1.99.19
   L-Tyrosine + S-Adenosyl-L-methionine + NADPH -> dehydroglycine + p-Cresol + 5'-Deoxyadenosine + NADP+ + H+ + L-Methionine  (cytoplasm)
   Genes: SCO2109

158. L-aspartate oxidase
   L-Aspartate + Ubiquinone -> ubiquinol-8 + Iminoaspartate  (cytoplasm)
   Genes: SCO3382

159. ATP-dependent DNA helicase, EC 3.6.1, 3.6.1.-
   Phosphate + H+ + Dihydroneopterin -> H2O + Dihydroneopterin phosphate  (cytoplasm)

160. isochorismate synthase, EC 5.4.4.2
   chorismate -> Isochorismate  (cytoplasm)
   Genes: SCO7691

161. malonyl-CoA:malonamoyl-[acyl-carrier protein] malonyltransferase
   8 H+ + Malonamoyl-[acyl-carrier protein] + 8 Malonyl-CoA <-> 8 CoA + 8 CO2 + 18-Carbamoyl-3,5,7,9,11,13,15,17-octaoxooctadecanoyl-[acp]  (cytoplasm)
   Genes: SCO5087 and SCO5088

162. cobalt-precorrin 5A acylhydrolase, EC 3.7.1.12
   Cobalt-precorrin 5A + H2O <-> Acetaldehyde + Cobalt-precorrin 5B  (cytoplasm)
   Genes: SCO1857

Genes: SCO4293, SCO5355, SCO2173, SCO4744, SCO1547, SCO3851, SCO1848, SCO2177, SCO1087, SCO4837, SCO5470, SCO5364, SCO1245, SCO1243, SCO5890, SCO2688, SCO6058, SCO4106, SCO0978, SCO3416, SCO3382, SCO3181, SCO3827, SCO3828, SCO1244, SCO1851, SCO5381, SCO3148, SCO1853, SCO1857, SCO3283, SCO1821, SCO3180, SCO2559, SCO1441, SCO1246, SCO2614, SCO3400, SCO3398, SCO5141, SCO0185, SCO0565, SCO0568, SCO5250, SCO6763, SCO5058, SCO1996, SCO0462, SCO6562, SCO5694, SCO6013, SCO6768, SCO1170, SCO2462, SCO1947, SCO7040, SCO7511, SCO1814, SCO6102, SCO5859, SCO5711, SCO3295, SCO0401, SCO4469, SCO1513, SCO5794, SCO3319, SCO5547, SCO3403, SCO2687, SCO6655, SCO3093, SCO3348, SCO1930, SCO1934, SCO7343, SCO3318, SCO5563, SCO3401, SCO1921, SCO2157, SCO5486, SCO6750, SCO6423, SCO2193, SCO2194, SCO5696, SCO6767, SCO4234, SCO4233, SCO5201, SCO2256, SCO3179, SCO5178, SCO5186, SCO0410, SCO1781, SCO0506, SCO2238, SCO0171, SCO2917, SCO2579, SCO2918, SCO1554, SCO2175, SCO3381, SCO0330, SCO1345, SCO1346, SCO1815, SCO1831, SCO4501, SCO4681, SCO4366, SCO0548, SCO2390, SCO1266, SCO3248, SCO3383, SCO4387, SCO4418, SCO3380, SCO4738, SCO3311, SCO1477, SCO6041, SCO5568, SCO2162, SCO1440, SCO1443, SCO2299, SCO1925, SCO1922, SCO1924, SCO1553, SCO2108, SCO5562, SCO2104, SCO2109, SCO2509, SCO3317, SCO2958, SCO6031, SCO2902, SCO7691, SCO5087, SCO5088

Subsystem: Cofactor and Prosthetic Group Biosynthesis